Cholesterol metabolism in Enterococcus faecalis TX0630
Subsystem of AGORA2 Enterococcus faecalis TX0630, a genome-scale metabolic model of Enterococcus faecalis TX0630, version 2.01. It holds 4 reactions and 5 genes.

1. Dimethylallyltranstransferase, EC 2.5.1.1
   Dimethylallyl diphosphate + Isopentenyl diphosphate → Geranyl diphosphate + Diphosphate  (cytosol)
   Genes: HMPREF9511_RS15985 and unknown genes

2. Geranyltranstransferase, EC 2.5.1.10
   Geranyl diphosphate + Isopentenyl diphosphate → Farnesyl diphosphate + Diphosphate  (cytosol)
   Genes: unknown genes and HMPREF9511_RS15985) or HMPREF9511_RS15985

3. Farnesyltranstransferase, EC 2.5.1.29
   Farnesyl diphosphate + Isopentenyl diphosphate → 2-trans,6-trans,10-trans-geranylgeranyl diphosphate(3-) + Diphosphate  (cytosol)
   Genes: (HMPREF9511_RS19975 or HMPREF9511_RS19290) or HMPREF9511_RS19970

4. Farnesyltranstransferase (Trans, Trans, Cis-Geranylgeranyl Diphosphate-Generating), EC 2.5.1.-
   Farnesyl diphosphate + Isopentenyl diphosphate → Diphosphate + trans,trans,cis-Geranylgeranyl diphosphate  (cytosol)
   Genes: HMPREF9511_RS07280

Genes: HMPREF9511_RS15985, HMPREF9511_RS19975, HMPREF9511_RS19290, HMPREF9511_RS19970, HMPREF9511_RS07280